KBase model GCF_001444445.1: Exchange and demand reactions
Organism: Hoylesella enoeca
44 reactions.

Boundary reactions, extracellular space, leaves the system: CO2; Deoxyuridine; Vitamin B12r; Guanosine; Deoxycytidine; L-Lysine; Dulcose; Hg2+; Cytidine; Deoxyadenosine; XAN; HYXN; Adenosine; Deoxyinosine; Uracil; Deoxyguanosine; Uridine; Thymidine; Cd2+; Cbl; Inosine; chromate; Vitamin B12; Pb.

Boundary reactions, extracellular space, both ways: Fe2+; Co2+; Zn2+; Mg; Mn2+; Cl-; fe3; D-Glucose; NH3; Na+; Phosphate; Ca2+; K+; O2; H+; H2O; Cu2+; Sulfate.

Boundary reactions, cytosol, leaves the system: glycogen(n-1); Biomass.